BiGGr 316435_58: Nitrogen metabolism
Organism: Escherichia coli Nissle 1917 (genome 316435.58)
14 reactions and 10 genes.
The model file names no subsystems; reactions are grouped by the subsystem or pathway that their identifiers have in BiGG, VMH, KEGG or MetaCyc, so a group may be only a fragment of its pathway.

reaction | equation | compartment | EC | gene rule | PMID
H2CO3D: HCO3 equilibration reaction | CO2 + H2O <=> hydron + hydrogencarbonate | cytosol | - | KGLFJDOJ_03390 | -
CYNTAH: Cyanate aminohydrolase | cyanate + 3 hydron + hydrogencarbonate => 2 CO2 + ammonium | cytosol | 4.2.1.104 | GAP | -
UGLYCH: Ureidoglycolate hydrolase | H2O + 2 hydron + (-)-ureidoglycolate => CO2 + glyoxylate + 2 ammonium | cytosol | 3.5.1.116, 3.5.3.19 | KGLFJDOJ_03790 | -
CBMKr: Carbamate kinase | ATP(4-) + CO2 + ammonium <=> ADP(3-) + carbamoyl phosphate(2-) + 2 hydron | cytosol | 2.7.2.2 | KGLFJDOJ_03805 | -
NHFRBO: NADH:flavorubredoxin oxidoreductase | hydron + NADH(2-) + 2 nitric oxide => H2O + dinitrogen oxide + NAD(1-) | cytosol | 1.7.1.14 | KGLFJDOJ_01323 and KGLFJDOJ_01322 | -
ALLTAMH2: Allantoate amidinohydrolase | allantoate + H2O + 2 hydron => CO2 + ammonium + (S)-2-ureidoglycine zwitterion | cytosol | - | KGLFJDOJ_03800 | -
UGCIAMH: ureidoglycine aminohydrolase | H2O + (S)-2-ureidoglycine zwitterion => ammonium + (-)-ureidoglycolate | cytosol | - | KGLFJDOJ_03799 | -
ALLTN: allantoinase | 1-(5-hydroxy-2-oxo-2,3-dihydroimidazol-4-yl)urea + H2O => allantoate + hydron | cytosol | 3.5.2.5 | KGLFJDOJ_03796 | -
NODOy: nitric oxide dioxygenase | NADPH(4-) + 2 nitric oxide + 2 dioxygen => hydron + NADP(3-) + 2 nitrate | cytosol | 1.14.12.17 | KGLFJDOJ_01200 | -
NODOx: nitric oxide dioxygenase | NADH(2-) + 2 nitric oxide + 2 dioxygen => hydron + NAD(1-) + 2 nitrate | cytosol | 1.14.12.17 | KGLFJDOJ_01200 | -
OXAMTC: oxamate transcarbamoylase | oxalurate + phosphate => carbamoyl phosphate(2-) + oxamate | cytosol | 2.1.3.5 | - | -
42A12BOOXpp: 4-(2-Aminoethyl)-1,2-benzenediol:oxygen oxidoreductase(deaminating)(flavin-containing) | dopaminium(1+) + H2O + dioxygen => 3,4-dihydroxyphenylacetaldehyde + hydrogen peroxide + ammonium | periplasm | 1.4.3.21, 1.4.3.4, 1.4.9.2 | GAP | -
TYROXDApp: Tyramine:oxygen oxidoreductase(deaminating)(flavin-containing) (periplasm) | H2O + dioxygen + tyraminium => (4-hydroxyphenyl)acetaldehyde + hydrogen peroxide + ammonium | periplasm | 1.4.3.21, 1.4.3.22, 1.4.3.4 | GAP | -
PEAMNOpp: Phenethylamine oxidase | H2O + dioxygen + 2-phenylethanaminium => hydrogen peroxide + ammonium + phenylacetaldehyde | periplasm | 1.4.3.21, 1.4.3.22, 1.4.3.4 | GAP | -